AGORA2 Escherichia coli KTE181: Tyrosine metabolism
Organism: Escherichia coli KTE181
17 reactions and 31 genes.

- 3,4-Dihydroxymandelaldehyde + H+ + NADH <-> 3,4-Dihydroxyphenylethyleneglycol + NAD+ in the cytosol. 3, 4-Dihydroxyphenylethyleneglycol:NAD+ Oxidoreductase (EC 1.1.1.1), encoded by A139_RS20220 or A139_RS01220 or A139_RS18905 or A139_RS03875 or WP_001362455.1 or WP_000645191.1 or A139_RS07265 or WP_001058802.1.
- 3-Hydroxyphenylacetate + H+ + NADH + O2 -> (3,4-dihydroxyphenyl)acetate + H2O + NAD+ in the cytosol. 3-Hydroxyphenylacetate,NADH:oxygen oxidoreductase (3-hydroxylating) (EC 1.14.13.3), encoded by WP_001175460.1 or A139_RS03325.
- (3,4-dihydroxyphenyl)acetate + O2 -> 5-Carboxymethyl-2-hydroxymuconate semialdehyde + H+ in the cytosol. 3,4-dihydroxyphenylacetate 2,3-dioxygenase (EC 1.13.11.15), encoded by (A139_RS03295 or WP_000516990.1) or (WP_000516990.1 or A139_RS03295).
- 5-Carboxymethyl-2-hydroxymuconate semialdehyde + H2O + NAD+ -> 5-Carboxymethyl-2-hydroxymuconate + 2 H+ + NADH in the cytosol. 4 carboxy 2 hydroxymuconate 6 semialdehyde dehydrogenase (EC 1.1.1.312), encoded by A139_RS03290 or WP_000723530.1.
- 5-Carboxymethyl-2-hydroxymuconate <-> 5-Carboxy-2-oxohept-3-enedioate in the cytosol. 5 carboxymethyl 2 hydroxymuconate delta isomerase (EC 5.3.3.10), encoded by A139_RS03300.
- 5-Carboxy-2-oxohept-3-enedioate + H+ -> 2-Hydroxyhepta-2-4-dienedioate + CO2 in the cytosol. 5 carboxy 2 oxohept 3 enedioate decarboxylation (EC 4.1.1.68), encoded by A139_RS03285.
- 2-Hydroxyhepta-2-4-dienedioate <-> 2-Oxohept-3-ene-1,7-dioate in the cytosol. 2-hydroxyhepta-2,4-diene-1,7-dioate isomerase (EC 4.1.1.68), encoded by A139_RS03285 or WP_000679091.1.
- 2-Oxohept-3-ene-1,7-dioate + H2O -> 2,4-Dihydroxyhept-2-enedioate in the cytosol. 2-oxo-hept-3-ene-1,7-dioate hydratase (EC 4.2.1.-), encoded by WP_000459750.1 or A139_RS03305.
- 2,4-Dihydroxyhept-2-enedioate -> Pyruvate + Succinic semialdehyde in the cytosol. 2,4-dihydroxyhept-2-ene-1,7-dioic acid aldolase (EC 4.1.2.52), encoded by A139_RS03310 or WP_000431702.1.
- 4-hydroxyphenylacetate + H+ + NADH + O2 -> (3,4-dihydroxyphenyl)acetate + H2O + NAD+ in the cytosol. 4-hydroxyphenylacetate,nadh[c]:oxygen oxidoreductase (3-hydroxylating) (EC 1.14.13.3), encoded by A139_RS03325 or WP_001175460.1.
- L-Arogenate + NAD+ <-> CO2 + NADH + L-tyrosine in the cytosol. Arogenate dehydrogenase (NAD+) (EC 1.3.1.43), encoded by 1181727.3.2587_10_23.peg.
- S-Adenosyl-L-methionine + NADPH + L-tyrosine <-> 5-Deoxyadenosine + H+ + Iminoglycine + L-methionine + NADP+ + p-Cresol in the cytosol. 2-iminoacetate synthase, encoded by 1181727.3.4140.peg.
- 2-Oxoglutarate + L-tyrosine <-> 3-(4-hydroxyphenyl)pyruvate + L-glutamate in the cytosol. Tyrosine Transaminase (EC 2.6.1.1, 2.6.1.5, 2.6.1.57, 2.6.1.9), encoded by 1181727.3.1236_21.peg or 1181727.3.1974_20.peg or 1181727.3.2650_21.peg or 1181727.3.4210_16.peg or 1181727.3.576_21.peg.
- Maleylpyruvate <-> 3-Fumarylpyruvate in the cytosol. 3-Maleylpyruvate cis-trans-isomerase, encoded by WP_000861334.1.
- NAD+ + Prephenate -> 3-(4-hydroxyphenyl)pyruvate + CO2 + NADH in the cytosol. prephenate dehydrogenase (EC 1.3.1.12), encoded by 1181727.3.2587_10_23.peg.
- NADP+ + Prephenate -> 3-(4-hydroxyphenyl)pyruvate + CO2 + NADPH in the cytosol. PrephenateNADP+ oxidoreductase(decarboxylating) (EC 1.3.1.13), encoded by A139_RS12680.
- ATP + H+ + Protein tyrosine <-> Protein Tyrosine Phosphate + ADP in the cytosol. ATP:[protein]-L-tyrosine O-phosphotransferase (receptor-type), encoded by WP_001323185.1.